One subsystem of L_lactis_3A (DriesClose/Validation-PaRMMoSaHN), a genome-scale metabolic model of an organism or community that the file does not name: 17 reactions and 1 gene.

1. Acyl-CoA:2-acyl-sn-glycerol-3-phosphate O-acyltransferase, EC 2.3.1.51
   Acyl-CoA + 2-Acyl-sn-glycerol 3-phosphate -> H+ + CoA + 1,2-diacyl-sn-glycerol 3-phosphate  (cytosol)
   Genes: EABAIN_00450

2. 1-tetradecanoyl-sn-glycerol 3-phosphate O-acyltransferase (n-C12:0), EC 2.3.1.51
   H+ + Dodecanoyl-ACP + 1-dodecanoyl-sn-glycerol 3-phosphate -> ACP + 1,2-didodecanoyl-sn-glycerol 3-phosphate  (cytosol)
   Genes: EABAIN_00450

3. 1-tetradecanoyl-sn-glycerol 3-phosphate O-acyltransferase (n-C14:0), EC 2.3.1.51
   H+ + Myristoyl-ACP + 1-tetradecanoyl-sn-glycerol 3-phosphate <-> ACP + 1,2-ditetradecanoyl-sn-glycerol 3-phosphate  (cytosol)
   Genes: EABAIN_00450

4. 1-tetradec-7-enoyl-sn-glycerol 3-phosphate O-acyltransferase (n-C14:1), EC 2.3.1.51
   Tetradecenoyl-ACP + 1-tetradec-7-enoyl-sn-glycerol 3-phosphate -> ACP + 1,2-ditetradec-7-enoyl-sn-glycerol 3-phosphate  (cytosol)
   Genes: EABAIN_00450

5. 1-hexadecanoyl-sn-glycerol 3-phosphate O-acyltransferase (n-C16:0), EC 2.3.1.51
   Palmitoyl-ACP + 1-hexadecanoyl-sn-glycerol 3-phosphate -> ACP + 1,2-dihexadecanoyl-sn-glycerol 3-phosphate  (cytosol)
   Genes: EABAIN_00450

6. 1-hexadec-7-enoyl-sn-glycerol 3-phosphate O-acyltransferase (n-C16:1), EC 2.3.1.51
   Hexadecenoyl-ACP + 1-hexadec-9-enoyl-sn-glycerol 3-phosphate -> ACP + 1,2-dihexadec-9-enoyl-sn-glycerol 3-phosphate  (cytosol)
   Genes: EABAIN_00450

7. 1-octadecanoyl-sn-glycerol 3-phosphate O-acyltransferase (n-C18:0), EC 2.3.1.51
   H+ + Octadecanoyl-ACP + 1-octadecanoyl-sn-glycerol 3-phosphate -> ACP + 1,2-dioctadecanoyl-sn-glycerol 3-phosphate  (cytosol)
   Genes: EABAIN_00450

8. 1-octadec-7-enoyl-sn-glycerol 3-phosphate O-acyltransferase (n-C18:1), EC 2.3.1.51
   Octadecenoyl-ACP + 1-octadec-11-enoyl-sn-glycerol 3-phosphate -> ACP + 1,2-dioctadec-11-enoyl-sn-glycerol 3-phosphate  (cytosol)
   Genes: EABAIN_00450

9. palmitoyl-1-acylglycerol-3-phosphate O-acyltransferase, EC 2.3.1.51
   Palmitoyl-CoA + 1-hexadecanoyl-sn-glycerol 3-phosphate -> CoA + 1,2-dihexadecanoyl-sn-glycerol 3-phosphate  (cytosol)
   Genes: EABAIN_00450

10. myristoyl-1-acylglycerol-3-phosphate O-acyltransferase, EC 2.3.1.51
   H+ + Myristoyl-CoA + 1-tetradecanoyl-sn-glycerol 3-phosphate -> CoA + 1,2-ditetradecanoyl-sn-glycerol 3-phosphate  (cytosol)
   Genes: EABAIN_00450

11. stearoyl-1-acylglycerol-3-phosphate O-acyltransferase, EC 2.3.1.51
   H+ + strcoa + 1-octadecanoyl-sn-glycerol 3-phosphate -> CoA + 1,2-dioctadecanoyl-sn-glycerol 3-phosphate  (cytosol)
   Genes: EABAIN_00450

12. isoheptadecanoyl-1-acylglycerol-3-phosphate O-acyltransferase, EC 2.3.1.51
   fa11coa + 1-isoheptadecanoyl-sn-glycerol 3-phosphate -> H+ + CoA + 1,2-diisoheptadecanoyl-sn-glycerol 3-phosphate  (cytosol)
   Genes: EABAIN_00450

13. anteisoheptadecanoyl-1-acylglycerol-3-phosphate O-acyltransferase, EC 2.3.1.51
   fa12coa + 1-anteisoheptadecanoyl-sn-glycerol 3-phosphate -> H+ + CoA + 1,2-dianteisoheptadecanoyl-sn-glycerol 3-phosphate  (cytosol)
   Genes: EABAIN_00450

14. isotetradecanoyl-1-acylglycerol-3-phosphate O-acyltransferase, EC 2.3.1.51
   fa1coa + 1-isotetradecanoyl-sn-glycerol 3-phosphate -> H+ + CoA + 1,2-diisotetradecanoyl-sn-glycerol 3-phosphate  (cytosol)
   Genes: EABAIN_00450

15. isopentadecanoyl-1-acylglycerol-3-phosphate O-acyltransferase, EC 2.3.1.51
   fa3coa + 1-isopentadecanoyl-sn-glycerol 3-phosphate -> H+ + CoA + 1,2-diisopentadecanoyl-sn-glycerol 3-phosphate  (cytosol)
   Genes: EABAIN_00450

16. anteisopentadecanoyl-1-acylglycerol-3-phosphate O-acyltransferase, EC 2.3.1.51
   fa4coa + 1-anteisopentadecanoyl-sn-glycerol 3-phosphate -> H+ + CoA + 1,2-dianteisopentadecanoyl-sn-glycerol 3-phosphate  (cytosol)
   Genes: EABAIN_00450

17. isohexadecanoyl-1-acylglycerol-3-phosphate O-acyltransferase, EC 2.3.1.51
   fa6coa + 1-isohexadecanoyl-sn-glycerol 3-phosphate -> H+ + CoA + 1,2-diisohexadecanoyl-sn-glycerol 3-phosphate  (cytosol)
   Genes: EABAIN_00450

Subsystem: oleate biosynthesis III (cyanobacteria)